One subsystem of E3R11_ (sirno/niche_expansion_data), a genome-scale metabolic model of an organism or community that the file does not name: 7 reactions and 10 genes.
The model file names no subsystems; reactions are grouped by the subsystem or pathway that their identifiers have in BiGG, VMH, KEGG or MetaCyc, so a group may be only a fragment of its pathway.

1. Glutaminase, EC 6.3.5.5
   L-Glutamine + H2O => L-Glutamate + Ammonium  (periplasm)
   Genes: SEED_fig_6666666_304737_peg_112

2. Glutamine synthetase, EC 6.3.1.2
   ATP + L-Glutamate + Ammonium => ADP + L-Glutamine + H+ + Phosphate  (cytosol)
   Genes: SEED_fig_6666666_304737_peg_481

3. Glutaminase, EC 6.3.5.5
   L-Glutamine + H2O => L-Glutamate + Ammonium  (cytosol)
   Genes: SEED_fig_6666666_304737_peg_1049 or SEED_fig_6666666_304737_peg_113 or SEED_fig_6666666_304737_peg_2715

4. Glutamate Decarboxylase, EC 4.1.1.15
   L-Glutamate + H+ => 4-Aminobutanoate + CO2  (cytosol)
   Genes: SEED_fig_6666666_304737_peg_1214

5. Glutamate dehydrogenase  NAD, EC 1.4.1.4
   L-Glutamate + H2O + NAD+ => 2-Oxoglutarate + H+ + NADH + Ammonium  (cytosol)
   Genes: SEED_fig_6666666_304737_peg_1277

6. Glutamate synthase  NADH2, EC 1.4.1.14
   2-Oxoglutarate + L-Glutamine + H+ + NADH => 2 L-Glutamate + NAD+  (cytosol)
   Genes: SEED_fig_6666666_304737_peg_1372

7. Glutamate synthase (NADPH), EC 1.4.1.13
   2-Oxoglutarate + L-Glutamine + H+ + NADPH => 2 L-Glutamate + NADP+  (cytosol)
   Genes: SEED_fig_6666666_304737_peg_1504 or (SEED_fig_6666666_304737_peg_1503 and SEED_fig_6666666_304737_peg_1504)

Genes: SEED_fig_6666666_304737_peg_481, SEED_fig_6666666_304737_peg_1214, SEED_fig_6666666_304737_peg_1277, SEED_fig_6666666_304737_peg_1049, SEED_fig_6666666_304737_peg_113, SEED_fig_6666666_304737_peg_2715, SEED_fig_6666666_304737_peg_112, SEED_fig_6666666_304737_peg_1372, SEED_fig_6666666_304737_peg_1504, SEED_fig_6666666_304737_peg_1503

Subsystem: Glutamate metabolism